One subsystem of Path2Models BMID000000142105, a genome-scale metabolic model of Acidovorax sp. KKS102: 12 reactions and 7 genes.
The model assigns no subsystems; reactions are grouped by the KEGG pathway of their KEGG reaction, so a group may be only a fragment of its pathway. Arrows are two-way because the pipeline did not curate directions.

reaction | equation | compartment | EC | gene rule | PMID
acetaldehyde:NAD+ oxidoreductase (CoA-acetylating) | H(+) + NADH(2-) + acetyl-CoA(4-) <=> CoA + acetaldehyde + NAD(+) | intracellular | 1.2.1.10 | C380_15910 | -
4-hydroxy-2-oxopentanoate pyruvate-lyase (acetaldehyde-forming) | pyruvate + acetaldehyde <=> 4-hydroxy-2-oxopentanoate | intracellular | 4.1.3.39 | C380_15915 | -
R02601 | H2O + 2-Hydroxy-2,4-pentadienoate <=> 4-hydroxy-2-oxopentanoate | intracellular | 4.2.1.-, 4.2.1.80 | C380_15905 | -
biphenyl,NADH2:oxygen oxidoreductase (2,3-hydroxylating) | H(+) + NADH(2-) + biphenyl + dioxygen <=> (1S,2R)-3-phenylcyclohexa-3,5-diene-1,2-diol + NAD(+) | intracellular | 1.14.12.18 | C380_09990 or C380_15935 | -
biphenyl,NADH:oxygen oxidoreductase (2,3-hydroxylating) | H(+) + biphenyl + dioxygen + NADPH <=> (1S,2R)-3-phenylcyclohexa-3,5-diene-1,2-diol + NADP(+) | intracellular | 1.14.12.18 | C380_09990 or C380_15935 | -
R05262 | H(+) + dioxygen + NADPH + 4-chlorobiphenyl <=> NADP(+) + (1S,2R)-3-(4-chlorophenyl)cyclohexa-3,5-diene-1,2-diol | intracellular | 1.14.12.18 | C380_09990 or C380_15935 | -
biphenyl,NADH:oxygen oxidoreductase (2,3-hydroxylating) | H(+) + NADH(2-) + dioxygen + 4-chlorobiphenyl <=> (1S,2R)-3-(4-chlorophenyl)cyclohexa-3,5-diene-1,2-diol + NAD(+) | intracellular | 1.14.12.18 | C380_09990 or C380_15935 | -
2-hydroxy-6-oxo-6-(2-hydroxyphenoxy)-hexa-2,4-dienoate benzoylhydrolase | H2O + 2-Hydroxy-6-oxo-6-(2-hydroxyphenoxy)-hexa-2,4-dienoate <=> H(+) + catechol + (3E)-2-oxohex-3-enedioate | intracellular | 3.7.1.-, 3.7.1.8 | C380_15950 | -
R03966 | (3E)-2-oxohex-3-enedioate <=> (3E)-2-oxohex-3-enedioate | intracellular | 5.3.2.-, 5.3.2.6 | C380_22355 | -
2-hydroxy-6-oxo-6-(2-hydroxyphenyl)-hexa-2,4-dienoate benzoylhydrolase | H2O + 2-Hydroxy-6-oxo-6-(2-hydroxyphenyl)-hexa-2,4-dienoate <=> H(+) + salicylate + 2-Hydroxy-2,4-pentadienoate | intracellular | 3.7.1.8 | C380_15950 | -
2,6-dioxo-6-phenylhexa-3-enoate benzoylhydrolase | H2O + 2,6-Dioxo-6-phenylhexa-3-enoate <=> H(+) + benzoate + 2-Hydroxy-2,4-pentadienoate | intracellular | 3.7.1.8 | C380_15950 | -
2-Hydroxy-6-oxo-6-(4'-chlorophenyl)-hexa-2,4-dienoate benzoylhydrolase | H2O + 2-Hydroxy-6-oxo-6-(4'-chlorophenyl)-hexa-2,4-dienoate <=> H(+) + 4-chlorobenzoate + 2-Hydroxy-2,4-pentadienoate | intracellular | 3.7.1.8 | C380_15950 | -

Genes: C380_15915, C380_15905, C380_22355, C380_15910, C380_15950, C380_09990, C380_15935

Subsystem: Dioxin degradation